AGORA2 Streptococcus agalactiae GB00202: Folate metabolism
Organism: Streptococcus agalactiae GB00202
28 reactions and 27 genes.

1. 4-amino-4-deoxychorismate synthase (ADCS), EC 2.6.1.85
   chorismate + L-glutamine -> 4-amino-4-deoxychorismate + L-glutamate  (cytosol)
   Genes: 1154906.3.1065_21.peg or 1154906.3.7_22.peg

2. 4-aminobenzoate synthase (ADCL), EC 4.1.3.38
   4-amino-4-deoxychorismate -> 4-Aminobenzoate + H+ + Pyruvate  (cytosol)
   Genes: 1154906.3.7_22.peg

3. dihydropteroate synthase (DHPS), EC 2.5.1.15
   2-Amino-4-hydroxy-6-hydroxymethyl-7,8-dihydropteridine + 4-Aminobenzoate -> Dihydropteroate + H2O  (cytosol)
   Genes: (folP or SAG0315_RS116035) or aroA

4. dihydrofolate synthase (DHFS), EC 6.3.2.12
   ATP + Dihydropteroate + L-glutamate -> ADP + 7,8-Dihydrofolate + H+ + phosphate  (cytosol)
   Genes: 1154906.3.907_11_19.peg

5. dihydrofolate reductase (DHFOR2), EC 1.5.1.3
   7,8-Dihydrofolate + NADP+ <-> Folate + NADPH  (cytosol)
   Genes: SAG0315_RS118765 or WP_000358401.1 or QOR44_RS06445

6. Dihydrofolate Reductase (DHFR), EC 1.5.1.3
   7,8-Dihydrofolate + H+ + NADPH <-> NADP+ + 5,6,7,8-Tetrahydrofolate  (cytosol)
   Genes: 1154906.3.339_12.peg

7. 5-Formyltetrahydrofolate:L-glutamate N-formiminotransferase (5MTHFGLUNFT)
   5-formyltetrahydrofolate(2-) + L-glutamate <-> H+ + N-Formyl-L-glutamate + 5,6,7,8-Tetrahydrofolate  (cytosol)
   Genes: SAG0315_RS118360 or WP_000163895.1

8. TetrahydrofolateL-glutamate gamma-ligase (ADP-forming) (FPGS_tm), EC 6.3.2.17
   ATP + L-glutamate + 5,6,7,8-Tetrahydrofolate -> ADP + H+ + phosphate + Tetrahydrofolyl-[Glu](2)  (cytosol)
   Genes: 1154906.3.907_11_19.peg

9. Formate-Tetrahydrofolate Ligase (FTHFL), EC 6.3.2.17
   ATP + Formate + 5,6,7,8-Tetrahydrofolate -> 10-Formyltetrahydrofolate + ADP + phosphate  (cytosol)
   Genes: WP_000845309.1 or SAG0315_RS116315

10. Folylpolyglutamate Synthetase (10Fthf) (FPGS7), EC 6.3.2.17
   10-Formyltetrahydrofolate + ATP + 4 L-glutamate -> 10-formyltetrahydrofolate-[Glu](5) + ADP + 3 H2O + H+ + phosphate  (cytosol)
   Genes: (SAG0315_RS116025 or WP_000222113.1) and SAG0315_RS116025

11. Methenyltetrahydrofolate Cyclohydrolase (MTHFC), EC 3.5.4.9
   H2O + 5,10-Methenyltetrahydrofolate <-> 10-Formyltetrahydrofolate + H+  (cytosol)
   Genes: (SAG0315_RS116315 or WP_000845309.1) or (SAG0315_RS115410 and SAG0315_RS115410)

12. Glutamate formiminotransferase (EC 2.1.2.5) @ Glutamate formyltransferase (GLUFORT)
   5-Formiminotetrahydrofolate + L-glutamate <-> N-Formimidoyl-L-glutamate + H+ + 5,6,7,8-Tetrahydrofolate  (cytosol)
   Genes: SAG0315_RS118360 or WP_000163895.1

13. Glycine Cleavage System (GLYCL), EC 2.1.2.10
   Glycine + NAD+ + 5,6,7,8-Tetrahydrofolate -> CO2 + 5,10-Methylenetetrahydrofolate + NADH + Ammonium  (cytosol)
   Genes: SAG0315_RS110745 or WP_000685111.1

14. methylenetetrahydrofolate reductase NADPH2 (METFR), EC 1.5.1.20
   5-Methyltetrahydrofolate + NADP+ <-> 2 H+ + 5,10-Methylenetetrahydrofolate + NADPH  (cytosol)
   Genes: SAG0315_RS120025

15. Methylenetetrahydrofolate Dehydrogenase (NADP) (MTHFD), EC 1.5.1.5
   5,10-Methylenetetrahydrofolate + NADP+ <-> 5,10-Methenyltetrahydrofolate + NADPH  (cytosol)
   Genes: SAG0315_RS115410 and SAG0315_RS115410

16. aminomethyltransferase (FOMETR)
   5-formyltetrahydrofolate(2-) + H+ <-> H2O + 5,10-Methenyltetrahydrofolate  (cytosol)
   Genes: SAG0315_RS110745 or WP_000685111.1

17. rxn03005 (THFHL)
   N2-Formyl-N1-(5-phospho-D-ribosyl)glycinamide + 2 H+ + 5,6,7,8-Tetrahydrofolate <-> N1-(5-Phospho-D-ribosyl)glycinamide + H2O + 5,10-Methenyltetrahydrofolate  (cytosol)
   Genes: WP_000685111.1 or SAG0315_RS110745

18. dihydropteroate synthase (FOLD3), EC 2.5.1.15
   2-Amino-4-hydroxy-6-hydroxymethyl-7,8-dihydropteridine diphosphate + 4-Aminobenzoate -> Dihydropteroate + Diphosphate  (cytosol)
   Genes: 1154906.3.905.peg

19. Meso-diaminopimelate D-dehydrogenase (DAPMDH), EC 1.4.1.16
   meso-2,6-Diaminoheptanedioate + H2O + NADP+ <-> H+ + L-2-Amino-6-oxopimelate + NADPH + Ammonium  (cytosol)
   Genes: WP_000200435.1

20. Dihydroneopterin triphosphate pyrophosphatase (DNTPPA), EC 3.6.1.-
   7,8-dihydroneopterin 3-triphosphate(4-) + H2O -> Dihydroneopterin monophosphate + H+ + Diphosphate  (cytosol)

21. Dihydroneopterin monophosphate dephosphorylase (DNMPPA), EC 3.6.1.-
   Dihydroneopterin monophosphate + H2O -> Dihydroneopterin + phosphate  (cytosol)

22. dihydroneopterin aldolase (DHNPA), EC 4.1.2.25
   Dihydroneopterin -> 2-Amino-4-hydroxy-6-hydroxymethyl-7,8-dihydropteridine + glycolaldehyde  (cytosol)
   Genes: 1154906.3.904_7.peg

23. 2-amino-4-hydroxy-6-hydroxymethyldihydropteridine diphosphokinase (HPPK), EC 2.7.6.3
   2-Amino-4-hydroxy-6-hydroxymethyl-7,8-dihydropteridine + ATP -> 2-Amino-4-hydroxy-6-hydroxymethyl-7,8-dihydropteridine diphosphate + AMP + H+  (cytosol)
   Genes: 1154906.3.903.peg

24. 5-Formethyltetrahydrofolate Cyclo-Ligase (FTHFCL), EC 6.3.3.2
   5-formyltetrahydrofolate(2-) + ATP -> ADP + 5,10-Methenyltetrahydrofolate + phosphate  (cytosol)
   Genes: SAG0315_RS119525 or WP_000412413.1

25. GTP 7, 8-8, 9-Dihydrolase (r0120), EC 3.5.4.16
   GTP + H2O -> Formamidopyrimidine nucleoside triphosphate  (cytosol)
   Genes: SAG0315_RS116030

26. Formamidopyrimidine Nucleoside Triphosphate 7, 8-8, 9-Dihydrolase (r0775), EC 3.5.4.16
   Formamidopyrimidine nucleoside triphosphate + H2O -> 2,5-Diaminopyrimidine nucleoside triphosphate + Formate + H+  (cytosol)
   Genes: SAG0315_RS116030

27. GTP 7, 8-8, 9-Dihydrolase (r0777), EC 3.5.4.16
   2,5-Diaminopyrimidine nucleoside triphosphate -> 2,5-Diamino-6-(5-triphosphoryl-3,4-trihydroxy-2-oxopentyl)- amino-4-oxopyrimidine  (cytosol)
   Genes: SAG0315_RS116030

28. 2-Amino-4-Hydroxy-6- (Erythro-1, 2, 3-Trihydroxypropyl) Dihydropteridine Triphosphate 7, 8-8, 9-Dihydrolase (r0708), EC 3.5.4.16
   7,8-dihydroneopterin 3-triphosphate(4-) + H2O -> 2,5-Diamino-6-(5-triphosphoryl-3,4-trihydroxy-2-oxopentyl)- amino-4-oxopyrimidine  (cytosol)
   Genes: SAG0315_RS116030